target_model_Cluster02_nrps_t1pks (kaist-sbml/gem): Propanoate Metabolism
Organism: an organism or community that the file does not name
6 reactions and 26 genes.

- Succinyl-CoA <=> (R)-Methylmalonyl-CoA in the cytoplasm. methylmalonyl-CoA mutase, encoded by XNR_RS23100 or XNR_RS23105 or XNR_RS02250 or XNR_RS07025.
- (R)-Methylmalonyl-CoA <=> (S)-Methylmalonyl-CoA in the cytoplasm. methylmalonyl-CoA epimerase (EC 5.1.99.1), encoded by XNR_RS07135.
- Malonate semialdehyde + Nicotinamide adenine dinucleotide + Coenzyme A => Nicotinamide adenine dinucleotide - reduced + CO2 + Acetyl-CoA in the cytoplasm. methylmalonate-semialdehyde dehydrogenase (malonic semialdehyde) (EC 1.2.1, 1.2.1.18, 1.2.1.27), encoded by XNR_RS19230 or XNR_RS05885 or XNR_RS07370 or XNR_RS05850 or XNR_RS01790 or XNR_RS16955 or XNR_RS25875 or XNR_RS19845 or XNR_RS23090 or XNR_RS00745 or XNR_RS18910 or XNR_RS20990 or XNR_RS01500 or XNR_RS05790.
- Nicotinamide adenine dinucleotide + (S)-Methylmalonate semialdehyde + Coenzyme A => Nicotinamide adenine dinucleotide - reduced + CO2 + Propanoyl-CoA in the cytoplasm. methylmalonate-semialdehyde dehydrogenase (methymalonate semialdehyde), encoded by XNR_RS19230 or XNR_RS05885 or XNR_RS07370 or XNR_RS05850 or XNR_RS01790 or XNR_RS16955 or XNR_RS25875 or XNR_RS19845 or XNR_RS23090 or XNR_RS00745 or XNR_RS18910 or XNR_RS20990 or XNR_RS01500 or XNR_RS05790.
- Bicarbonate + Propanoyl-CoA + ATP => Phosphate + H+ + ADP + (S)-Methylmalonyl-CoA in the cytoplasm. propionyl-CoA carboxylase (EC 6.4.1.3), encoded by (XNR_RS19920 and XNR_RS20845 and XNR_RS11295 and XNR_RS06340 and XNR_RS20840 and XNR_RS19900 and XNR_RS11290) or (XNR_RS19920 and XNR_RS20845 and XNR_RS11295 and XNR_RS06340 and XNR_RS20840 and XNR_RS19900 and XNR_RS11290) or XNR_RS20840 or XNR_RS19900 or XNR_RS11290.
- Nicotinamide adenine dinucleotide + (S)-Methylmalonate semialdehyde + Coenzyme A => Nicotinamide adenine dinucleotide - reduced + (R)-Methylmalonyl-CoA + H+ in the cytoplasm. methylmalonate-semialdehyde dehydrogenase (methymalonate semialdehyde, non-decarboxylating), encoded by XNR_RS19230 or XNR_RS05885 or XNR_RS07370 or XNR_RS05850 or XNR_RS01790 or XNR_RS16955 or XNR_RS25875 or XNR_RS19845 or XNR_RS23090 or XNR_RS00745 or XNR_RS18910 or XNR_RS20990 or XNR_RS01500 or XNR_RS05790.